Retinol metabolism in Geobacter sulfurreducens (strain DL-1 / KN400)
Subsystem of Path2Models BMID000000142315, a genome-scale metabolic model of Geobacter sulfurreducens (strain DL-1 / KN400). It holds 2 reactions and 1 gene.
The model assigns no subsystems; reactions are grouped by the KEGG pathway of their KEGG reaction, so a group may be only a fragment of its pathway. Arrows are two-way because the pipeline did not curate directions.

1. retinol:NAD+ oxidoreductase (MNXR4592_i), EC 1.1.1.1, 1.1.1.105
   H(+) + NADH(2-) + retinal <-> all-trans-retinol + NAD(+)  (intracellular)
   Genes: KN400_0551

2. retinol: NADP+ oxidoreductase (MNXR4593_i), EC 1.1.1.-, 1.1.1.105, 1.1.1.300
   H(+) + retinal + NADPH <-> all-trans-retinol + NADP(+)  (intracellular)
   Genes: KN400_0551